Generated by homology with MetaCyc database (JunGeng/Microbiota-D3): coenzyme M biosynthesis I
Organism: Methanosphaera stadtmanae DSM 3091
3 reactions and 4 genes.

1. (2R)-phospho-3-sulfolactate synthase, EC 4.4.1.19
   phosphoenolpyruvate + H+ + sulfite → (2R)-phospho-3-sulfolactate  (system)
   Genes: comA

2. (2R)-3-sulfolactate dehydrogenase;(R)-sulfolactate dehydrogenase, EC 1.1.1.337
   (2R)-3-sulfolactate + NAD+ ⇌ 3-sulfopyruvate + NADH + H+  (system)
   Genes: comC
   Evidence: PMID 10850983, 11451450, 15758220

3. sulfopyruvate decarboxylase, EC 4.1.1.79
   3-sulfopyruvate + H+ → CO2 + sulfoacetaldehyde  (system)
   Genes: comD or comE

Genes: comA, comD, comE, comC